One subsystem of Path2Models BMID000000142411, a genome-scale metabolic model of Listeria monocytogenes serotype 1/2a (strain 10403S): 4 reactions and 1 gene.
The model assigns no subsystems; reactions are grouped by the KEGG pathway of their KEGG reaction, so a group may be only a fragment of its pathway. Arrows are two-way because the pipeline did not curate directions.

1. 15-cis-phytoene:acceptor oxidoreductase, EC 1.3.99.-, 1.3.99.28, 1.3.99.29, 1.3.99.30, 1.3.99.31
   15-cis-phytoene + an oxidized electron acceptor ⇌ all-trans-phytofluene + AH2  (intracellular)
   Genes: LMRG_02100

2. 15-cis-phytoene:acceptor oxidoreductase, EC 1.3.5.5, 1.3.99.-, 1.3.99.28, 1.3.99.29, 1.3.99.30, 1.3.99.31
   all-trans-zeta-carotene + AH2 ⇌ all-trans-phytofluene + an oxidized electron acceptor  (intracellular)
   Genes: LMRG_02100

3. Neurosporene, hydrogen-donor:oxygen oxidoreductase, EC 1.3.5.6, 1.3.99.26, 1.3.99.30, 1.3.99.31
   2 H2O + lycopene + an oxidized electron acceptor ⇌ AH2 + dioxygen + neurosporene  (intracellular)
   Genes: LMRG_02100

4. zeta-Carotene, hydrogen-donor:oxygen oxidoreductase, EC 1.3.5.6, 1.3.99.26, 1.3.99.28, 1.3.99.30, 1.3.99.31
   2 H2O + an oxidized electron acceptor + neurosporene ⇌ all-trans-zeta-carotene + AH2 + dioxygen  (intracellular)
   Genes: LMRG_02100

Subsystem: Carotenoid biosynthesis